One subsystem of AGORA2 Bifidobacterium dentium JCM 1195 DSM 20436, a genome-scale metabolic model of Bifidobacterium dentium JCM 1195 DSM 20436, version 2.01: 7 reactions and 1 gene.

reaction | equation | compartment | EC | gene rule | PMID
Ferrochelatase, Cytosol | Fe2+ + Protoporphyrin => 2 H+ + Protoheme | cytosol | - | - | -
glutamate-1-semialdehyde aminotransferase | L-Glutamate 1-semialdehyde <=> 5-Amino-4-oxopentanoate | cytosol | 5.4.3.8 | - | -
Porphobilinogen Synthase | 2 5-Amino-4-oxopentanoate => 2 H2O + H+ + Porphobilinogen | cytosol | 4.2.1.24 | - | -
Hydroxymethylbilane Synthase | H2O + 4 Porphobilinogen => Hydroxymethylbilane + 4 Ammonium | cytosol | 2.5.1.61, 4.3.1.8 | - | -
Uroporphyrinogen-Iii Synthase | Hydroxymethylbilane => H2O + Uroporphyrinogen III | cytosol | 4.2.1.75 | - | -
Uroporphyrinogen Decarboxylase (Uroporphyrinogen Iii) | 4 H+ + Uroporphyrinogen III => 4 CO2 + Coproporphyrinogen III | cytosol | 4.1.1.37 | - | -
Coproporphyrinogen Oxidase (O2 Required) | Coproporphyrinogen III + 2 H+ + O2 => 2 CO2 + 2 H2O + Protoporphyrinogen IX | cytosol | 1.3.3.3 | hemW [BBDE_RS05225] | -

Subsystem: Heme synthesis